seed:NAD and NADP cofactor biosynthesis global/NAD to NADP in Escherichia coli K-12
Subsystem of Escherichia coli str. K-12 substr. MG1655 merged with RP_model_1_1 (brsynth/rptools), a genome-scale metabolic model of Escherichia coli K-12. It holds 9 reactions and 10 genes.
The model file names no subsystems; reactions are grouped by the subsystem or pathway that their identifiers have in BiGG, VMH, KEGG or MetaCyc, so a group may be only a fragment of its pathway.

reaction | equation | compartment | EC | gene rule | PMID
R1AB5D34A | H2O + nicotinamide → NH4(+) + nicotinate | cytoplasm | 3.5.1.19 | PNCA_ECOLI | -
RF4D371BC | NH4(+) + ATP + deamido-NAD(+) → H(+) + diphosphate + AMP + NAD(+) | cytoplasm | 6.3.1.5, 6.3.5.1 | NADE_ECOLI | -
R3FB7A5C0 | ATP + NAD(+) → H(+) + NADP(+) + ADP | cytoplasm | 2.7.1.23 | NADK_ECOLI | -
R5DC2DBC2 | H2O + NAD(+) → 2 H(+) + AMP + beta-nicotinamide D-ribonucleotide | cytoplasm | 3.6.1.22, 3.6.1.9 | DNLJ_ECOLI or NUDC_ECOLI | -
RCB21E906 | H(+) + ATP + beta-nicotinamide D-ribonucleotide → diphosphate + NAD(+) | cytoplasm | 2.7.7.1, 2.7.7.18 | NADD_ECOLI or NADR_ECOLI | -
RE5F51FCF | O2 + L-aspartate → H2O2 + iminosuccinate | cytoplasm | 1.4.3.16 | NADB_ECOLI | -
RB47E9088 | iminosuccinate + dihydroxyacetone phosphate → H(+) + 2 H2O + quinolinate + phosphate | cytoplasm | 2.5.1.72 | NADA_ECOLI | -
R5C5A25C0 | 2 H(+) + quinolinate + 5-phospho-alpha-D-ribose 1-diphosphate → diphosphate + CO2 + nicotinate beta-D-ribonucleotide | cytoplasm | 2.4.2.19 | NADC_ECOLI | -
RF1991C64 | diphosphate + deamido-NAD(+) ⇌ H(+) + nicotinate beta-D-ribonucleotide + ATP | cytoplasm | 2.7.7.1, 2.7.7.18 | NADD_ECOLI | -